Cardiolipin Biosynthesis CL(18:2(9Z,12Z)/20:3(11Z,14Z,17Z)/18:4(6Z,9Z,12Z,15Z)/16:1(9Z)) (PW249872)

Organism: Homo sapiens
Category: Metabolic

Description:
Cardiolipin (CL) is an important component of the inner mitochondrial membrane where it constitutes about 20% of the total lipid composition. It is essential for the optimal function of numerous enzymes that are involved in mitochondrial energy metabolism (Wikipedia). Cardiolipin biosynthesis occurs mainly in the mitochondria, but there also exists an alternative synthesis route for CDP-diacylglycerol that takes place in the endoplasmic reticulum. This second route may supplement this pathway. All membrane-localized enzymes are coloured dark green in the image. First, dihydroxyacetone phosphate (or glycerone phosphate) from glycolysis is used by the cytosolic enzyme glycerol-3-phosphate dehydrogenase [NAD(+)] to synthesize sn-glycerol 3-phosphate. Second, the mitochondrial outer membrane enzyme glycerol-3-phosphate acyltransferase esterifies an acyl-group to the sn-1 position of sn-glycerol 3-phosphate to form 1-acyl-sn-glycerol 3-phosphate (lysophosphatidic acid or LPA). Third, the enzyme 1-acyl-sn-glycerol-3-phosphate acyltransferase converts LPA into phosphatidic acid (PA or 1,2-diacyl-sn-glycerol 3-phosphate) by esterifying an acyl-group to the sn-2 position of the glycerol backbone. PA is then transferred to the inner mitochondrial membrane to continue cardiolipin synthesis. Fourth, magnesium-dependent phosphatidate cytidylyltransferase catalyzes the conversion of PA into CDP-diacylglycerol. Fifth, CDP-diacylglycerol--glycerol-3-phosphate 3-phosphatidyltransferase synthesizes phosphatidylglycerophosphate (PGP). Sixth, phosphatidylglycerophosphatase and protein-tyrosine phosphatase dephosphorylates PGP to form phosphatidylglycerol (PG). Last, cardiolipin synthase catalyzes the synthesis of cardiolipin by transferring a phosphatidyl group from a second CDP-diacylglycerol to PG. It requires a divalent metal cation cofactor.

Proteins:
Glycerol-3-phosphate dehydrogenase [NAD(+)], cytoplasmic (GPD1, P21695); 1-Acyl-sn-glycerol-3-phosphate acyltransferase epsilon (AGPAT5, Q9NUQ2); Phosphatidate cytidylyltransferase 2 (CDS2, O95674); CDP-diacylglycerol--glycerol-3-phosphate 3-phosphatidyltransferase, mitochondrial (PGS1, Q32NB8); Phosphatidylglycerophosphatase and protein-tyrosine phosphatase 1 (PTPMT1, Q8WUK0); Cardiolipin synthase (CRLS1, Q9UJA2); Glycerol-3-phosphate acyltransferase

Genes in the diagram:
GPAM

Metabolites:
Coenzyme A; Cytidine monophosphate; Cytidine triphosphate; Dihydroxyacetone phosphate; Eicosatrienoyl-CoA; Glycerol 3-phosphate; Hydrogen Ion; Linoleoyl-CoA; LysoPA(18:2(9Z,12Z)/0:0); NAD; NADH; PG(16:0/16:0); Phosphate; Pyrophosphate; Water

Reactions among these elements:
1. Dihydroxyacetone phosphate + NADH => Glycerol 3-phosphate + NAD; catalyst: Glycerol-3-phosphate dehydrogenase [NAD(+)], cytoplasmic (GPD1)
2. Linoleoyl-CoA + Glycerol 3-phosphate => Coenzyme A + LysoPA(18:2(9Z,12Z)/0:0); catalyst: Glycerol-3-phosphate acyltransferase (GPAM), glycerol-3-phosphate acyltransferase

References:
PMID 16678169, PMID 21173190, PMID 22409430, PMID 18238778